One subsystem of filtered-Reactions.tbl (DriesClose/Validation-PaRMMoSaHN), a genome-scale metabolic model of an organism or community that the file does not name: 27 reactions and 1 gene.

1. 2,5-dioxopentanoate:NADP+ 5-oxidoreductase, EC 1.2.1.3, 1.1.1.70
   H2O + NADP + 2,5-Dioxopentanoate <=> 2 H+ + 2-Oxoglutarate + NADPH  (cytosol)
   Genes: MAHDIM_12250

2. Acetaldehyde:NAD+ oxidoreductase, EC 1.2.1.3, 1.1.1.70
   H2O + NAD + Acetaldehyde => 2 H+ + NADH + Acetate  (cytosol)
   Genes: MAHDIM_12250

3. Acetate:CoA ligase (AMP-forming), EC 6.2.1.1
   ATP + CoA + Acetate => PPi + H+ + AMP + Acetyl-CoA  (cytosol)

4. ATP:acetate adenylyltransferase, EC 6.2.1.1
   ATP + Acetate => PPi + Acetyl adenylate  (cytosol)

5. acetyl adenylate:CoA acetyltransferase, EC 6.2.1.1
   CoA + Acetyl adenylate => H+ + AMP + Acetyl-CoA  (cytosol)

6. 3-aminopropanal:NAD+ oxidoreductase, EC 1.2.1.3, 1.1.1.70
   2 H+ + NADH + beta-Alanine <=> H2O + NAD + 3-Aminopropanal  (cytosol)
   Genes: MAHDIM_12250

7. D-Glyceraldehyde:NAD+ oxidoreductase, EC 1.2.1.3, 1.1.1.70
   H2O + NAD + D-Glyceraldehyde => 2 H+ + NADH + Glycerate  (cytosol)
   Genes: MAHDIM_12250

8. 4-Aminobutyraldehyde:NAD+ oxidoreductase, EC 1.2.1.3, 1.1.1.70
   H2O + NADP + 4-Aminobutanal => 2 H+ + NADPH + GABA  (cytosol)
   Genes: MAHDIM_12250

9. 4-aminobutanal:NAD+ 1-oxidoreductase, EC 1.2.1.3, 1.1.1.70
   H2O + NAD + 4-Aminobutanal => 2 H+ + NADH + GABA  (cytosol)
   Genes: MAHDIM_12250

10. Indole-3-acetaldehyde:NAD+ oxidoreductase, EC 1.2.1.3, 1.1.1.70
   H2O + NAD + Indoleacetaldehyde <=> 2 H+ + NADH + Indoleacetate  (cytosol)
   Genes: MAHDIM_12250

11. 2-Propyn-1-al:NAD+ oxidoreductase, EC 1.2.1.3, 1.1.1.70
   H2O + NAD + 2-Propyn-1-al <=> 2 H+ + NADH + Propynoate  (cytosol)
   Genes: MAHDIM_12250

12. D-Glucuronolactone:NAD+ oxidoreductase, EC 1.2.1.3, 1.1.1.70
   2 H2O + NAD + Glucurone => 3 H+ + NADH + D-Glucarate  (cytosol)
   Genes: MAHDIM_12250

13. 4-Trimethylammoniobutanal:NAD+ 1-oxidoreductase, EC 1.2.1.3, 1.1.1.70
   H2O + NAD + 4-Trimethylammoniobutanal <=> 2 H+ + NADH + gamma-butyrobetaine  (cytosol)
   Genes: MAHDIM_12250

14. 3,4-Dihydroxyphenylacetaldehyde:NAD+ oxidoreductase, EC 1.2.1.3, 1.1.1.70
   H2O + NAD + Protocatechuatealdehyde <=> 2 H+ + NADH + Homoprotocatechuate  (cytosol)
   Genes: MAHDIM_12250

15. (S)-Methylmalonate semialdehyde:NAD+ oxidoreductase, EC 1.2.1.3, 1.1.1.70
   H2O + NAD + 3-Oxo-2-methylpropanoate <=> 2 H+ + NADH + Methylmalonate  (cytosol)
   Genes: MAHDIM_12250

16. Imidazole acetaldehyde:NAD+ oxidoreductase, EC 1.2.1.3, 1.1.1.70
   H2O + NAD + Imidazole acetaldehyde <=> 2 H+ + NADH + 4-Imidazoleacetate  (cytosol)
   Genes: MAHDIM_12250

17. 3alpha,7alpha-Dihydroxy-5beta-cholestan-26-al:NAD+ oxidoreductase, EC 1.2.1.3, 1.1.1.70
   H2O + NAD + 3alpha,7alpha-Dihydroxy-5beta-cholestan-26-al <=> 2 H+ + NADH + 3alpha,7alpha-Dihydroxy-5beta-cholestanate  (cytosol)
   Genes: MAHDIM_12250

18. 3,4-Dihydroxymandelaldehyde:NAD+ oxidoreductase, EC 1.2.1.3, 1.1.1.70
   H2O + NAD + 3,4-Dihydroxymandelaldehyde <=> 2 H+ + NADH + Dihydroxymandelic acid  (cytosol)
   Genes: MAHDIM_12250

19. 3-Methoxy-4-hydroxyphenylglycolaldehyde:NAD+ oxidoreductase, EC 1.2.1.3, 1.1.1.70
   H2O + NAD + 3-Methoxy-4-hydroxyphenylglycolaldehyde <=> 2 H+ + NADH + Vanillylmandelic acid  (cytosol)
   Genes: MAHDIM_12250

20. 5-Hydroxyindoleacetaldehyde:NAD+ oxidoreductase, EC 1.2.1.3, 1.1.1.70
   H2O + NAD + 5-Hydroxyindoleacetaldehyde <=> 2 H+ + NADH + 5-Hydroxyindoleacetate  (cytosol)
   Genes: MAHDIM_12250

21. N4-Acetylaminobutanal:NAD+ oxidoreductase, EC 1.2.1.3, 1.1.1.70
   H2O + NAD + N4-Acetylaminobutanal <=> 2 H+ + NADH + 4-Acetamidobutanoate  (cytosol)
   Genes: MAHDIM_12250

22. Chloroacetaldehyde:NAD+ oxidoreductase, EC 1.2.1.3, 1.1.1.70
   H2O + NAD + 2-Chloroethanal <=> 2 H+ + NADH + Chloroacetic acid  (cytosol)
   Genes: MAHDIM_12250

23. Aldehyde:NAD+ oxidoreductase, EC 1.2.1.3, 1.1.1.70
   H2O + NAD + Perillaldehyde <=> 2 H+ + NADH + Perillic acid  (cytosol)
   Genes: MAHDIM_12250

24. 1-octanal dehydrogenase (NAD+), EC 1.2.1.3, 1.1.1.70
   H2O + NAD + octanal <=> 2 H+ + NADH + octanoate  (cytosol)
   Genes: MAHDIM_12250

25. aldehyde dehydrogenase, putative / antiquitin, putative, EC 1.2.1.3, 1.1.1.70
   H2O + NADP + Acetaldehyde => 2 H+ + NADPH + Acetate  (cytosol)
   Genes: MAHDIM_12250

26. 3-Butyn-1-al:NAD+ oxidoreductase, EC 1.2.1.3, 1.1.1.70
   H2O + NAD + 3-Butyn-1-al <=> 2 H+ + NADH + 3-Butynoate  (cytosol)
   Genes: MAHDIM_12250

27. ALDEHYDE DEHYDROGENASE, EC 1.2.1.3, 1.1.1.70
   H2O + NAD + 2-Oxopropanal => 2 H+ + Pyruvate + NADH  (cytosol)
   Genes: MAHDIM_12250

Subsystem: ethanol degradation IV